847.8 (emmamglass/ProbioticsAndWomensHealth): Tyrosine metabolism
Organism: Oxalobacter formigenes
3 reactions and 7 genes.
The model file names no subsystems; reactions are grouped by the subsystem or pathway that their identifiers have in BiGG, VMH, KEGG or MetaCyc, so a group may be only a fragment of its pathway.
Identifiers like snz:DC008_30700 are KEGG genes, often of other species, which seem to stand in for this genome's matching genes.

1. 3,4-Dihydroxyphenylglycolaldehyde Reductase (rxn38318_c), EC 1.1.1.1
   3,4-Dihydroxymandelaldehyde + NADH + H+ <=> 3,4-Dihydroxyphenylethyleneglycol + NAD  (cytosol)
   Genes: snz:DC008_30700 or bxe:Bxe_B2357 or sli:Slin_4200 or bpw:WESB_2104 or ofo:BRW83_0791

2. 3-Fumarylpyruvate Fumarylhydrolase (rxn00801_c), EC 3.7.1.-, 3.7.1.20, 3.7.1.5
   3-Fumarylpyruvate + H2O => Pyruvate + H+ + Fumarate  (cytosol)
   Genes: masw:AM586_03090

3. L-Tyrosine Phenol-Lyase (Deaminating; Pyruvate-Forming) (rxn00521_c), EC 4.1.99.2
   H2O + L-Tyrosine => Phenol + NH3 + Pyruvate  (cytosol)
   Genes: ofo:BRW83_0351

Genes: snz:DC008_30700, bxe:Bxe_B2357, sli:Slin_4200, bpw:WESB_2104, ofo:BRW83_0791, masw:AM586_03090, ofo:BRW83_0351